One subsystem of EcuniculiEcunIII-L (maureencarey/paradigm), a genome-scale metabolic model of an organism or community that the file does not name: 44 reactions and 7 genes.
The model file names no subsystems; reactions are grouped by the subsystem or pathway that their identifiers have in BiGG, VMH, KEGG or MetaCyc, so a group may be only a fragment of its pathway.

- Ergosterol [extracellular space] -> Ergosterol [cytosol]. Ergosterol reversible transport, encoded by M970_030330-t41_1-p1.
- Zymosterol [extracellular space] -> Zymosterol [cytosol]. Zymosterol reversible transport, encoded by M970_030330-t41_1-p1.
- ATP [cytosol] + 2 Calcium [cytosol] + H2O [cytosol] -> ADP [cytosol] + 2 Calcium [extracellular space] + H+ [extracellular space] + Phosphate [cytosol]. CAATPS, encoded by M970_071490-t41_1-p1.
- ATP [cytosol] + H2O [cytosol] + Phosphatidylethanolamine (18:0/18:2(9Z,12Z)) [cytosol] -> ADP [cytosol] + H+ [cytosol] + Phosphatidylethanolamine (18:0/18:2(9Z,12Z)) [extracellular space] + Phosphate [cytosol]. Aminophospholipid translocase (pe1801829Z12Z), extracellular, encoded by M970_060870-t41_1-p1 or M970_091450-t41_1-p1.
- ATP [cytosol] + H2O [cytosol] + Phosphatidylethanolamine (18:1(11Z)/18:2(9Z,12Z)) [cytosol] -> ADP [cytosol] + H+ [cytosol] + Phosphatidylethanolamine (18:1(11Z)/18:2(9Z,12Z)) [extracellular space] + Phosphate [cytosol]. Aminophospholipid translocase (pe18111Z1829Z12Z), extracellular, encoded by M970_060870-t41_1-p1 or M970_091450-t41_1-p1.
- ATP [cytosol] + H2O [cytosol] + Phosphatidylethanolamine (18:1(11Z)/18:3(5Z,9Z,12Z)) [cytosol] -> ADP [cytosol] + H+ [cytosol] + Phosphatidylethanolamine (18:1(11Z)/18:3(5Z,9Z,12Z)) [extracellular space] + Phosphate [cytosol]. Aminophospholipid translocase (pe18111Z1835Z9Z12Z), extracellular, encoded by M970_060870-t41_1-p1 or M970_091450-t41_1-p1.
- ATP [cytosol] + H2O [cytosol] + Phosphatidylethanolamine (18:1(9Z)/18:1(9Z)) [cytosol] -> ADP [cytosol] + H+ [cytosol] + Phosphatidylethanolamine (18:1(9Z)/18:1(9Z)) [extracellular space] + Phosphate [cytosol]. Aminophospholipid translocase (pe1819Z1819Z), extracellular, encoded by M970_060870-t41_1-p1 or M970_091450-t41_1-p1.
- ATP [cytosol] + H2O [cytosol] + Phosphatidylethanolamine (18:1(9Z)/18:4(5Z,9Z,12Z,15Z)) [cytosol] -> ADP [cytosol] + H+ [cytosol] + Phosphatidylethanolamine (18:1(9Z)/18:4(5Z,9Z,12Z,15Z)) [extracellular space] + Phosphate [cytosol]. Aminophospholipid translocase (pe1819Z1845Z9Z12Z15Z), extracellular, encoded by M970_060870-t41_1-p1 or M970_091450-t41_1-p1.
- ATP [cytosol] + H2O [cytosol] + Phosphatidylglycerophosphate (1-(11Z)-octadecenoyl,2-hexadecanoyl, 18:1(11Z)/16:0) [cytosol] -> ADP [cytosol] + H+ [cytosol] + Phosphatidylglycerophosphate (1-(11Z)-octadecenoyl,2-hexadecanoyl, 18:1(11Z)/16:0) [extracellular space] + Phosphate [cytosol]. Aminophospholipid translocase (pgp18111Z160), extracellular, encoded by M970_060870-t41_1-p1 or M970_091450-t41_1-p1.
- Fecosterol [extracellular space] -> Fecosterol [cytosol]. Fecosterol reversible transport, encoded by M970_030330-t41_1-p1.
- H+ [extracellular space] + Peptide [extracellular space] -> H+ [cytosol] + Peptide [cytosol]. Peptide transport in via proton symport, encoded by M970_111040-t41_1-p1.
- ATP [cytosol] + H2O [cytosol] + 1-Phosphatidyl-D-myo-inositol (1-(9Z)-octadecenoyl,2-hexadecanoyl, 18:1(9Z)/16:0) [cytosol] -> ADP [cytosol] + H+ [cytosol] + 1-Phosphatidyl-D-myo-inositol (1-(9Z)-octadecenoyl,2-hexadecanoyl, 18:1(9Z)/16:0) [extracellular space] + Phosphate [cytosol]. Aminophospholipid translocase (pail1819Z160), extracellular, encoded by M970_060870-t41_1-p1 or M970_091450-t41_1-p1.
- ATP [cytosol] + H2O [cytosol] + Phosphatidylethanolamine (18:0/18:1(9Z)) [cytosol] -> ADP [cytosol] + H+ [cytosol] + Phosphatidylethanolamine (18:0/18:1(9Z)) [extracellular space] + Phosphate [cytosol]. Aminophospholipid translocase (pe1801819Z), extracellular, encoded by M970_060870-t41_1-p1 or M970_091450-t41_1-p1.
- ATP [cytosol] + H2O [cytosol] + Phosphatidylethanolamine (18:1(9Z)/18:2(9Z,12Z)) [cytosol] -> ADP [cytosol] + H+ [cytosol] + Phosphatidylethanolamine (18:1(9Z)/18:2(9Z,12Z)) [extracellular space] + Phosphate [cytosol]. Aminophospholipid translocase (pe1819Z1829Z12Z), extracellular, encoded by M970_060870-t41_1-p1 or M970_091450-t41_1-p1.
- ATP [cytosol] + H2O [cytosol] + Phosphatidylglycerol (1-(11Z)-octadecenoyl,2-hexadecanoyl, 18:1(11Z)/16:0) [cytosol] -> ADP [cytosol] + H+ [cytosol] + Phosphatidylglycerol (1-(11Z)-octadecenoyl,2-hexadecanoyl, 18:1(11Z)/16:0) [extracellular space] + Phosphate [cytosol]. Aminophospholipid translocase (pg18111Z160), extracellular, encoded by M970_060870-t41_1-p1 or M970_091450-t41_1-p1.
- ATP [cytosol] + H2O [cytosol] + Phosphatidylglycerol (1-(9Z)-octadecenoyl,2-hexadecanoyl, 18:1(9Z)/16:0) [cytosol] -> ADP [cytosol] + H+ [cytosol] + Phosphatidylglycerol (1-(9Z)-octadecenoyl,2-hexadecanoyl, 18:1(9Z)/16:0) [extracellular space] + Phosphate [cytosol]. Aminophospholipid translocase (pg1819Z160), extracellular, encoded by M970_060870-t41_1-p1 or M970_091450-t41_1-p1.
- ATP [cytosol] + H2O [cytosol] + Phosphatidylglycerophosphate (1-(9Z)-octadecenoyl,2-hexadecanoyl, 18:1(9Z)/16:0) [cytosol] -> ADP [cytosol] + H+ [cytosol] + Phosphatidylglycerophosphate (1-(9Z)-octadecenoyl,2-hexadecanoyl, 18:1(9Z)/16:0) [extracellular space] + Phosphate [cytosol]. Aminophospholipid translocase (pgp1819Z160), extracellular, encoded by M970_060870-t41_1-p1 or M970_091450-t41_1-p1.
- Episterol [extracellular space] -> Episterol [cytosol]. Episterol reversible transport, encoded by M970_030330-t41_1-p1.
- H+ [extracellular space] + Sodium [cytosol] -> H+ [cytosol] + Sodium [extracellular space]. Sodium proton antiporter  HNA is 11, encoded by M970_041460-t41_1-p1.
- Fe2+ [extracellular space] + GTP [cytosol] + H2O [cytosol] -> Fe2+ [cytosol] + GDP [cytosol] + H+ [cytosol] + Phosphate [cytosol]. Ferrous iron uptake (GTP-dependent), plasma membrane, encoded by M970_080210-t41_1-p1.
- ATP [cytosol] + H2O [cytosol] + Phosphatidylethanolamine (18:0/18:3(5Z,9Z,12Z)) [cytosol] -> ADP [cytosol] + H+ [cytosol] + Phosphatidylethanolamine (18:0/18:3(5Z,9Z,12Z)) [extracellular space] + Phosphate [cytosol]. Aminophospholipid translocase (pe1801835Z9Z12Z), extracellular, encoded by M970_060870-t41_1-p1 or M970_091450-t41_1-p1.
- ATP [cytosol] + H2O [cytosol] + Phosphatidylethanolamine (18:0/18:4(5Z,9Z,12Z,15Z)) [cytosol] -> ADP [cytosol] + H+ [cytosol] + Phosphatidylethanolamine (18:0/18:4(5Z,9Z,12Z,15Z)) [extracellular space] + Phosphate [cytosol]. Aminophospholipid translocase (pe1801845Z9Z12Z15Z), extracellular, encoded by M970_060870-t41_1-p1 or M970_091450-t41_1-p1.
- ATP [cytosol] + H2O [cytosol] + Phosphatidylethanolamine (18:1(11Z)/18:1(9Z)) [cytosol] -> ADP [cytosol] + H+ [cytosol] + Phosphatidylethanolamine (18:1(11Z)/18:1(9Z)) [extracellular space] + Phosphate [cytosol]. Aminophospholipid translocase (pe18111Z1819Z), extracellular, encoded by M970_060870-t41_1-p1 or M970_091450-t41_1-p1.
- ATP [cytosol] + H2O [cytosol] + Phosphatidylethanolamine (18:1(11Z)/18:4(5Z,9Z,12Z,15Z)) [cytosol] -> ADP [cytosol] + H+ [cytosol] + Phosphatidylethanolamine (18:1(11Z)/18:4(5Z,9Z,12Z,15Z)) [extracellular space] + Phosphate [cytosol]. Aminophospholipid translocase (pe18111Z1845Z9Z12Z15Z), extracellular, encoded by M970_060870-t41_1-p1 or M970_091450-t41_1-p1.
- ATP [cytosol] + H2O [cytosol] + Phosphatidylethanolamine (18:2(9Z,12Z)/18:3(5Z,9Z,12Z)) [cytosol] -> ADP [cytosol] + H+ [cytosol] + Phosphatidylethanolamine (18:2(9Z,12Z)/18:3(5Z,9Z,12Z)) [extracellular space] + Phosphate [cytosol]. Aminophospholipid translocase (pe1829Z12Z1835Z9Z12Z), extracellular, encoded by M970_060870-t41_1-p1 or M970_091450-t41_1-p1.
- Lanosterol [extracellular space] -> Lanosterol [cytosol]. Lanosterol reversible transport, encoded by M970_030330-t41_1-p1.
- ATP [cytosol] + H2O [cytosol] + 1-Phosphatidyl-D-myo-inositol (1-(11Z)-octadecenoyl,2-hexadecanoyl, 18:1(11Z)/16:0) [cytosol] -> ADP [cytosol] + H+ [cytosol] + 1-Phosphatidyl-D-myo-inositol (1-(11Z)-octadecenoyl,2-hexadecanoyl, 18:1(11Z)/16:0) [extracellular space] + Phosphate [cytosol]. Aminophospholipid translocase (pail18111Z160), extracellular, encoded by M970_060870-t41_1-p1 or M970_091450-t41_1-p1.
- ATP [cytosol] + H2O [cytosol] + Phosphatidylethanolamine (18:1(9Z)/18:3(5Z,9Z,12Z)) [cytosol] -> ADP [cytosol] + H+ [cytosol] + Phosphatidylethanolamine (18:1(9Z)/18:3(5Z,9Z,12Z)) [extracellular space] + Phosphate [cytosol]. Aminophospholipid translocase (pe1819Z1835Z9Z12Z), extracellular, encoded by M970_060870-t41_1-p1 or M970_091450-t41_1-p1.
- ATP [cytosol] + Calcium [cytosol] + H2O [cytosol] -> ADP [cytosol] + Calcium [extracellular space] + H+ [extracellular space] + Phosphate [cytosol]. Ca ATPase, no gene assigned.
- ATP [cytosol] + H2O [cytosol] -> ADP [cytosol] + H+ [extracellular space] + Phosphate [cytosol]. ATPase  cytosolic (EC 3.6.4.11, 3.6.3.27, 3.6.4.2, 3.6.3.15, 3.6.4.4, 3.6.3.12, 3.6.3.20, 3.6.4.9, 3.6.3.25, 3.6.3.28, 3.6.3.22, 3.6.3.5, 3.6.3.37, 3.6.3.50, 3.6.3.51, 3.6.3.6, 3.6.3.7, 3.6.4.12, 3.6.3.46, 3.6.4.3, 3.6.4.6, 3.6.3.1, 3.6.3.9, 3.6.3.19, 3.6.3.39, 3.6.3.54, 3.6.4.10, 3.6.1.3, 3.6.4.8, 3.6.3.38, 3.6.3.26, 3.6.3.3, 3.6.3.2, 3.6.3.23, 3.6.3.21, 3.6.3.29, 3.6.3.42, 3.6.3.17, 3.6.3.40, 3.6.3.32, 3.6.3.43, 3.6.3.47, 3.6.3.30, 3.6.3.31, 3.6.3.44, 3.6.3.4, 3.6.1.8, 3.6.3.48, 3.6.3.53, 3.6.4.1, 3.6.3.8, 3.6.4.5, 3.6.3.18, 3.6.3.24, 3.6.1.5, 3.6.3.36, 3.6.3.14, 3.6.3.34, 3.6.3.41, 3.6.3.35, 3.6.4.7, 3.6.3.33, 3.6.3.52, 3.6.4.13, 3.6.3.10, 3.6.3.11, 3.6.3.16, 3.6.1.15, 3.6.3.49), no gene assigned.
- L-Aspartate [extracellular space] + 3 H+ [extracellular space] -> L-Aspartate [cytosol] + 3 H+ [cytosol]. L-asparate transport via proton symport (3 H), no gene assigned.
- H2O [extracellular space] -> H2O [cytosol]. H2O transport via diffusion, no gene assigned.
- L-Aspartate [extracellular space] + 2 H+ [extracellular space] -> L-Aspartate [cytosol] + 2 H+ [cytosol]. Aspartate transport via proton symport (2 H), no gene assigned.
- ATP [cytosol] + Reduced glutathione [cytosol] + H2O [cytosol] -> ADP [cytosol] + Reduced glutathione [extracellular space] + H+ [cytosol] + Phosphate [cytosol]. ATP-binding Cassette (ABC) TCDB:3.A.1.208.15, no gene assigned.
- H+ [extracellular space] + Zinc [extracellular space] -> H+ [cytosol] + Zinc [cytosol]. Zinc (Zn2+)-Iron (Fe2+) Permease (Zip), Tcdb:2.A.55.2.3, no gene assigned.
- ATP [cytosol] + H2O [cytosol] + Protoheme C34H30FeN4O4 [cytosol] -> ADP [cytosol] + H+ [cytosol] + Protoheme C34H30FeN4O4 [extracellular space] + Phosphate [cytosol]. Heme Transport by ABCg2, no gene assigned.
- ATP [cytosol] + H2O [cytosol] + Sulfate [cytosol] -> ADP [cytosol] + H+ [cytosol] + Phosphate [cytosol] + Sulfate [extracellular space]. Active transport, no gene assigned.
- Adenosine 3',5'-bisphosphate [extracellular space] <-> Adenosine 3',5'-bisphosphate [cytosol]. PAP reversible uniport, no gene assigned.
- L-Leucine [extracellular space] + Sodium [extracellular space] -> L-Leucine [cytosol] + Sodium [cytosol]. L-leucine transport in via sodium symport, no gene assigned.
- L-Valine [extracellular space] -> L-Valine [cytosol]. L-valine transport via diffusion (extracellular to cytosol), no gene assigned.
- Folate [extracellular space] + H2O [cytosol] -> Folate [cytosol] + H2O [extracellular space]. Folate Transport via Anion Antiport, no gene assigned.
- L-Threonine [extracellular space] -> L-Threonine [cytosol]. Major Facilitator(MFS) TCDB:2.A.1.44.1, no gene assigned.
- Sodium [cytosol] + Octadecanoate (n-C18:0) [cytosol] -> Sodium [extracellular space] + Octadecanoate (n-C18:0) [extracellular space]. Fatty acid electroneutral transport, no gene assigned.
- Sulfite [cytosol] -> Sulfite [extracellular space]. Sulfite transport  efflux  cytosol to extracellular, no gene assigned.

Subsystem: Transport, extracellular